Valine, leucine, and isoleucine metabolism in an organism or community that the file does not name
Subsystem of MegaModel for ASV02112;seqs=3053;samples=100 from 1 members (ModelSEED/MicrobiomeNotebooks), a genome-scale metabolic model of an organism or community that the file does not name. It holds 15 reactions and 10 genes.
The model file names no subsystems; reactions are grouped by the subsystem or pathway that their identifiers have in BiGG, VMH, KEGG or MetaCyc, so a group may be only a fragment of its pathway.

1. (R)-2,3-Dihydroxy-3-methylpentanoate:NADP+ oxidoreductase (23DHMPO), EC 1.1.1.86
   (R)-2,3-Dihydroxy-3-methylpentanoate + Nicotinamide adenine dinucleotide phosphate <=> (R)-3-Hydroxy-3-methyl-2-oxopentanoate + proton + Nicotinamide adenine dinucleotide phosphate - reduced  (cytosol)
   Genes: BLU78_RS02915

2. (S)-2-Aceto-2-hydroxybutanoate isomerase (2AHBUTI), EC 1.1.1.86, 5.4.99.3
   (S)-2-Aceto-2-hydroxybutanoate <=> (R)-3-Hydroxy-3-methyl-2-oxopentanoate  (cytosol)
   Genes: BLU78_RS02915

3. (S)-2-Aceto-2-hydroxybutanoate pyruvate-lyase (carboxylating) (ACHBPL), EC 2.2.1.6
   Hydroxy ethyl Thiamin diphosphate + 2-Oxobutanoate <=> Thiamine diphosphate + (S)-2-Aceto-2-hydroxybutanoate  (cytosol)
   Genes: BLU78_RS02905 and BLU78_RS02910

4. dihydroxy-acid dehydratase (2,3-dihydroxy-3-methylbutanoate) (DHAD1), EC 4.2.1.9
   (R)-2,3-Dihydroxy-3-methylbutanoate => 3-methyl-2-oxobutanoate + Water  (cytosol)
   Genes: BLU78_RS02900

5. 3-methyl-2-oxobutanoate synthase (3MOBS), EC 2.3.3.13, 4.1.3.12
   3-Carboxy-3-hydroxy-4-methylpentanoate + Coenzyme A + proton <=> 3-methyl-2-oxobutanoate + Acetyl-CoA + Water  (cytosol)
   Genes: BLU78_RS00625 or BLU78_RS07990

6. Valine Transaminase (VALTA), EC 2.6.1.42, 2.6.1.6
   L-valine + 2-Oxoglutarate <=> 3-methyl-2-oxobutanoate + L-glutamate  (cytosol)
   Genes: BLU78_RS05865

7. Isoleucine Transaminase (ILETA), EC 2.6.1.42
   L-isoleucine + 2-Oxoglutarate <=> 3-methyl-2-oxopentanoate + L-glutamate  (cytosol)
   Genes: BLU78_RS05865

8. Leucine Transaminase (LEUTA), EC 2.6.1.42, 2.6.1.6, 2.6.1.67
   2-Oxoglutarate + L-leucine <=> 4-methyl-2-oxopentanoate + L-glutamate  (cytosol)
   Genes: BLU78_RS05865

9. Dihydroxy-acid dehydratase (2,3-dihydroxy-3-methylpentanoate) (DHAD2), EC 4.2.1.9
   (R)-2,3-Dihydroxy-3-methylpentanoate => 3-methyl-2-oxopentanoate + Water  (cytosol)
   Genes: BLU78_RS02900

10. 3-isopropylmalate dehydrogenase (EC 1.1.1.85) (IPMDr)
   3-Carboxy-2-hydroxy-4-methylpentanoate + Nicotinamide adenine dinucleotide <=> 3-Carboxy-4-methyl-2-oxopentanoate + proton + Nicotinamide adenine dinucleotide - reduced  (cytosol)
   Genes: BLU78_RS00645

11. 3-isopropylmalate dehydratase (IPPMIa), EC 4.2.1.33
   3-Carboxy-2-hydroxy-4-methylpentanoate <=> 2-Isopropylmaleate + Water  (cytosol)
   Genes: BLU78_RS00635 or BLU78_RS00630 or (BLU78_RS00635 and BLU78_RS00630)

12. 2-isopropylmalate hydratase (IPPMIb), EC 4.2.1.33
   2-Isopropylmaleate + Water <=> 3-Carboxy-3-hydroxy-4-methylpentanoate  (cytosol)
   Genes: BLU78_RS00635 or BLU78_RS00630 or (BLU78_RS00630 and BLU78_RS00635)

13. ketol-acid reductoisomerase (2,3-dihydroxy-3-methylbutanoate) (KARA1), EC 1.1.1.86
   (R)-2,3-Dihydroxy-3-methylbutanoate + Nicotinamide adenine dinucleotide phosphate <=> (S)-2-Acetolactate + proton + Nicotinamide adenine dinucleotide phosphate - reduced  (cytosol)
   Genes: BLU78_RS02915

14. (S)-2-Acetolactate isomerase (ALACI), EC 5.4.99.3, 1.1.1.86
   (S)-2-Acetolactate <=> 2-Oxo-3-hydroxyisovalerate  (cytosol)
   Genes: BLU78_RS02915

15. ketol-acid reductoisomerase (2,3-dihydroxy-3-methylbutanoate) (KARA3), EC 1.1.1.86
   (R)-2,3-Dihydroxy-3-methylbutanoate + Nicotinamide adenine dinucleotide phosphate <=> 2-Oxo-3-hydroxyisovalerate + proton + Nicotinamide adenine dinucleotide phosphate - reduced  (cytosol)
   Genes: BLU78_RS02915

Genes: BLU78_RS02915, BLU78_RS00625, BLU78_RS07990, BLU78_RS02905, BLU78_RS02910, BLU78_RS02900, BLU78_RS05865, BLU78_RS00645, BLU78_RS00635, BLU78_RS00630